Valine, leucine, and isoleucine metabolism in an organism or community that the file does not name
Subsystem of 23973 (SBRG/Pseudomonas_putida_GEMs), a genome-scale metabolic model of an organism or community that the file does not name. It holds 20 reactions and 15 genes.
The model file names no subsystems; reactions are grouped by the subsystem or pathway that their identifiers have in BiGG, VMH, KEGG or MetaCyc, so a group may be only a fragment of its pathway.

reaction | equation | compartment | EC | gene rule | PMID
3HBCOAHL: 3 hydroxyisobutyryl CoA hydrolase | (S)-3-Hydroxyisobutyryl-CoA + H2O → 3-Hydroxy-2-methylpropanoate + CoA + H+ | cytosol | 3.1.2.4 | - | -
HIBDkt: 3 hydroxyisobutyrate dehydrogenase | 3-Hydroxy-2-methylpropanoate + NAD+ → H+ + (S)-Methylmalonate semialdehyde + NADH | cytosol | 1.1.1.31 | PP_4666 | -
3AIBT2: L 3 aminoisobutyrate transaminase | L-Alanine + (S)-Methylmalonate semialdehyde ⇌ L-3-Amino-isobutanoate + Pyruvate | cytosol | 2.6.1.22 | PP_0596 | -
ACHBS: 2 aceto 2 hydroxybutanoate synthase | 2-Oxobutanoate + H+ + Pyruvate → (S)-2-Aceto-2-hydroxybutanoate + CO2 | cytosol | 2.2.1.6 | PP_4679 and PP_4680 | -
KARA2: ketol acid reductoisomerase 2 Acetolactate | (S)-2-Aceto-2-hydroxybutanoate + H+ + NADPH ⇌ (R)-2,3-Dihydroxy-3-methylpentanoate + NADP+ | cytosol | 1.1.1.86 | PP_4678 | -
DHAD2: Dihydroxy acid dehydratase 2 3 dihydroxy 3 methylpentanoate | (R)-2,3-Dihydroxy-3-methylpentanoate → (S)-3-Methyl-2-oxopentanoate + H2O | cytosol | 4.2.1.9 | PP_5128 | -
ILETA: isoleucine transaminase | 2-Oxoglutarate + L-Isoleucine ⇌ (S)-3-Methyl-2-oxopentanoate + L-Glutamate | cytosol | 2.6.1.42 | PP_3511 | -
LEUTA: leucine transaminase | 2-Oxoglutarate + L-Leucine ⇌ 4-Methyl-2-oxopentanoate + L-Glutamate | cytosol | 2.6.1.6 | PP_3511 | -
VALTA: valine transaminase | 2-Oxoglutarate + L-Valine ⇌ 3-Methyl-2-oxobutanoate + L-Glutamate | cytosol | 2.6.1.42 | PP_3511 | -
IPPS: 2 isopropylmalate synthase | 3-Methyl-2-oxobutanoate + Acetyl-CoA + H2O → 3-Carboxy-3-hydroxy-4-methylpentanoate + CoA + H+ | cytosol | 4.1.3.12 | PP_1025 | -
IPPMIb: 2 isopropylmalate hydratase | 2-Isopropylmaleate + H2O ⇌ 3-Carboxy-3-hydroxy-4-methylpentanoate | cytosol | 4.2.1.33 | PP_1985 and PP_1986 | -
VALDHr: Valine dehydrogenase | H2O + NAD+ + L-Valine ⇌ 3-Methyl-2-oxobutanoate + H+ + NADH + Ammonium | cytosol | 1.4.1.9 | PP_4617 | -
ACLS: acetolactate synthase | H+ + 2 Pyruvate → (S)-2-Acetolactate + CO2 | cytosol | 4.1.3.18 | (PP_4679 and PP_4680) or PP_3365 | -
KARA1: ketol acid reductoisomerase 2 3 dihydroxy 3 methylbutanoate | (R)-2,3-Dihydroxy-3-methylbutanoate + NADP+ ⇌ (S)-2-Acetolactate + H+ + NADPH | cytosol | 1.1.1.86 | PP_4678 | -
ACOADH2: acyl CoA dehydrogenase Isobutiryl CoA | 2 Isobutyryl-CoA + O2 → 2 2-Methylprop-2-enoyl-CoA + 2 H2O | cytosol | 1.3.99.2 | - | -
DHAD1: dihydroxy acid dehydratase 2 3 dihydroxy 3 methylbutanoate | (R)-2,3-Dihydroxy-3-methylbutanoate → 3-Methyl-2-oxobutanoate + H2O | cytosol | 4.2.1.9 | PP_5128 | -
IPMD: 3 isopropylmalate dehydrogenase | 3-Carboxy-2-hydroxy-4-methylpentanoate + NAD+ → 3-Carboxy-4-methyl-2-oxopentanoate + H+ + NADH | cytosol | 1.1.1.85 | PP_1988 | -
OMCDC: 2 Oxo 4 methyl 3 carboxypentanoate decarboxylation | 3-Carboxy-4-methyl-2-oxopentanoate + H+ → 4-Methyl-2-oxopentanoate + CO2 | cytosol | 1.1.1.85 | PP_s0001 | -
IPPMIa: 3 isopropylmalate dehydratase | 3-Carboxy-2-hydroxy-4-methylpentanoate ⇌ 2-Isopropylmaleate + H2O | cytosol | 4.2.1.33 | PP_1985 and PP_1986 | -
IVCS: Isovaleryl CoA synthetase | 3-Methylbutanoic acid + ATP + CoA → AMP + Isovaleryl-CoA + Diphosphate | cytosol | - | PP_4063 | -

Genes: PP_0596, PP_4679, PP_4680, PP_3365, PP_5128, PP_4666, PP_3511, PP_1988, PP_1985, PP_1986, PP_1025, PP_4063, PP_4678, PP_s0001, PP_4617